sucrose degradation III in an organism or community that the file does not name
Subsystem of Oxford Tomato Core Model (nadinetoepfer/mmon-gcm), a genome-scale metabolic model of an organism or community that the file does not name. It holds 9 reactions.

reaction | equation | compartment | EC | gene rule | PMID
RXN-1461:NIL | Sucrose + H2O → beta-D-Glucose + FRU | vacuole | 3.2.1.26 | - | -
PHOSPHOGLUCMUT-RXN:|Phosphoglucomutase| | GLC-1-P ⇌ GLC-6-P | plastid | 5.4.2.2 | - | -
PGLUCISOM-RXN:Glucose-6-phosphate isomerase | GLC-6-P ⇌ FRUCTOSE-6P | plastid | 5.3.1.9 | - | -
RXN-1461:NIL | Sucrose + H2O → beta-D-Glucose + FRU | cytoplasm | 3.2.1.26 | - | -
FRUCTOKINASE-RXN:Fructokinase | 0.65 ATP + 0.35 aATP + FRU → 0.5 aADP + 0.5 ADP + FRUCTOSE-6P + 0.85 H+ | cytoplasm | 2.7.1.4 | - | -
PGLUCISOM-RXN:Glucose-6-phosphate isomerase | GLC-6-P ⇌ FRUCTOSE-6P | cytoplasm | 5.3.1.9 | - | -
PHOSPHOGLUCMUT-RXN:|Phosphoglucomutase| | GLC-1-P ⇌ GLC-6-P | cytoplasm | 5.4.2.2 | - | -
GLUC1PURIDYLTRANS-RXN:UTP--glucose-1-phosphate uridylyltransferase | 0.85 H+ + GLC-1-P + 0.5 aUTP + 0.5 UTP ⇌ 0.35 aPPI + 0.65 PPi + UDP_GLUCOSE | cytoplasm | 2.7.7.9 | - | -
SUCROSE-SYNTHASE-RXN:Sucrose synthase | Sucrose + 0.5 H+ + 0.5 aUDP + 0.5 UDP → UDP_GLUCOSE + FRU | cytoplasm | 2.4.1.13 | - | -